iIS312_Epimastigote (SBRG/bigg_models_data): *Aminosugars metabolism
Organism: an organism or community that the file does not name
5 reactions and 5 genes.

1. glutamine-fructose-6-phosphate transaminase (GF6PTAr)
   D-Fructose 6-phosphate + L Glutamine ⇌ D Glucosamine 6 phosphate + glu DASH L c  (cytosol)
   Genes: TCDM_01902

2. N-acetylglucosamine-6-phosphate synthase (ACGAM6PSi)
   Acetyl-CoA + D Glucosamine 6 phosphate → N Acetyl D glucosamine 6 phosphate + CoA + H+  (cytosol)
   Genes: TCDM_14202

3. phosphoacetylglucosamine mutase (ACGAMPM), EC 5.4.2.3
   N Acetyl D glucosamine 6 phosphate ⇌ N Acetyl D glucosamine 1 phosphate  (cytosol)
   Genes: TCDM_01746

4. UDP-N-acetylglucosamine diphosphorylase (UAGDPr)
   N Acetyl D glucosamine 1 phosphate + H+ + UTP ⇌ Diphosphate + UDP N acetyl D glucosamine  (cytosol)
   Genes: TCDM_01555

5. glucosamine-6-phosphate deaminase; glycosomal (G6PDAr)
   D Glucosamine 6 phosphate + H2O ⇌ D-Fructose 6-phosphate + Ammonium  (glycosome)
   Genes: TCDM_02681